AGORA2 Campylobacter coli 84 2: Alanine and aspartate metabolism
Organism: Campylobacter coli 84 2
10 reactions and 13 genes.

1. Alanine Racemase (ALAR), EC 5.1.1.1
   L-alanine ⇌ D-alanine  (cytosol)
   Genes: 887287.3.474.peg

2. D-alanine--D-alanine ligase (EC 6.3.2.4) (ALAALA)
   2 D-alanine + ATP → ADP + D-Alanyl-D-alanine + H+ + phosphate  (cytosol)

3. N-Acetyl-L-Aspartate Amidohydrolase (NACASPAH), EC 3.5.1.15
   N-acetyl-L-aspartate(2-) + H2O → Acetate + L-aspartate  (cytosol)
   Genes: CCO12_RS04935

4. Argininosuccinate Synthase (ARGSS), EC 6.3.4.5
   L-aspartate + ATP + L-citrulline → AMP + N(omega)-(L-Arginino)succinate + H+ + Diphosphate  (cytosol)
   Genes: 887287.3.927_23.peg

5. Argininosuccinate Lyase (ARGSL), EC 4.3.2.1
   N(omega)-(L-Arginino)succinate ⇌ L-arginine + Fumarate  (cytosol)
   Genes: 887287.3.1219_25.peg or 887287.3.1611_25.peg or 887287.3.499_26.peg

6. L Aspartate ammonia ligase ADP forming (ASPNH4L)
   L-aspartate + ATP + Ammonium ⇌ ADP + L-asparagine + H+ + phosphate  (cytosol)
   Genes: WP_002799625.1

7. L-Asparagine:hydroxylamine gamma-aspartyltransferase (HAGAT)
   L-asparagine + H+ + Hydroxylamine ⇌ L-Aspartylhydroxamate + Ammonium  (cytosol)
   Genes: WP_002800261.1

8. L-Asparagine Amidohydrolase / Cyanoamino Acid Metabolism / Nitrogen Metabolism Ec:3.5.1.1 Ec:3.5.1.38 (r0127)
   L-asparagine + H2O → L-aspartate + Ammonium  (cytosol)
   Genes: 887287.3.1635_15.peg

9. L-aspartase (ASPT), EC 4.3.1.1
   L-aspartate → Fumarate + Ammonium  (cytosol)
   Genes: aspA [WP_002778788.1] or CCO12_RS07920

10. Aspartate Transaminase (ASPTA), EC 2.6.1.1
   2-Oxoglutarate + L-aspartate ⇌ L-glutamate + Oxaloacetate  (cytosol)
   Genes: 887287.3.1407.peg or 887287.3.740.peg

Genes: 887287.3.474.peg, 887287.3.1219_25.peg, 887287.3.1611_25.peg, 887287.3.499_26.peg, 887287.3.927_23.peg, WP_002799625.1, aspA, CCO12_RS07920, 887287.3.1407.peg, 887287.3.740.peg, WP_002800261.1, CCO12_RS04935, 887287.3.1635_15.peg